One subsystem of Path2Models BMID000000141560, a genome-scale metabolic model of Bacillus anthracis (strain CDC 684 / NRRL 3495): 14 reactions and 19 genes.
The model assigns no subsystems; reactions are grouped by the KEGG pathway of their KEGG reaction, so a group may be only a fragment of its pathway. Arrows are two-way because the pipeline did not curate directions.

1. UDP-N-acetylmuramoyl-L-alanyl-D-glutamyl-meso-2,6-diaminoheptanedioate:D-alanyl-D-alanine ligase(ADP-forming), EC 6.3.2.10, 6.3.2.15
   H(+) + UDP-N-acetylmuramoyl-L-alanyl-D-glutamyl-6-carboxy-L-lysyl-D-alanyl-D-alanine + ADP + phosphate ⇌ UDP-N-acetylmuramoyl-L-alanyl-D-gamma-glutamyl-meso-2,6-diaminoheptanedioate(4-) + ATP + D-alanyl-D-alanine  (intracellular)
   Genes: BAMEG_0275 or BAMEG_2411

2. D-alanine:D-alanine ligase (ADP-forming), EC 6.3.2.4
   H(+) + D-alanyl-D-alanine + ADP + phosphate ⇌ 2 D-alanine zwitterion + ATP  (intracellular)
   Genes: BAMEG_0273 or BAMEG_1985

3. UDP-N-acetylmuramoyl-L-alanyl-D-glutamyl-L-lysine:alanyl-D-alanine ligase (ADP-forming), EC 6.3.2.10
   H(+) + ADP + UDP-N-acetyl-alpha-D-muramoyl-L-alanyl-gamma-D-glutamyl-L-lysyl-D-alanyl-D-alanine + phosphate ⇌ ATP + D-alanyl-D-alanine + UDP-N-acetylmuramoyl-L-alanyl-D-gamma-glutamyl-L-lysine(3-)  (intracellular)
   Genes: BAMEG_0275 or BAMEG_2411

4. UDP-N-acetylmuramoyl-L-alanyl-D-glutamate:(L)-meso-2,6-diaminoheptanedioate gamma-ligase (ADP-forming), EC 6.3.2.13
   H(+) + UDP-N-acetylmuramoyl-L-alanyl-D-gamma-glutamyl-meso-2,6-diaminoheptanedioate(4-) + ADP + phosphate ⇌ ATP + meso-2,6-diaminopimelic acid dizwitterion + UDP-N-acetylmuramoyl-L-alanyl-D-glutamate(4-)  (intracellular)
   Genes: BAMEG_0574 or BAMEG_2006

5. UDP-N-acetylmuramoyl-L-alanine:D-glutamate ligase(ADP-forming), EC 6.3.2.9
   H(+) + ADP + phosphate + UDP-N-acetylmuramoyl-L-alanyl-D-glutamate(4-) ⇌ UDP-N-acetylmuramoyl-L-alaninate(3-) + ATP + D-glutamate  (intracellular)
   Genes: BAMEG_0576

6. UDP-N-acetylmuramate:L-alanine ligase (ADP-forming), EC 6.3.2.8
   H(+) + UDP-N-acetylmuramoyl-L-alaninate(3-) + ADP + phosphate ⇌ ATP + L-alanine zwitterion + UDP-N-acetyl-alpha-D-muramate  (intracellular)
   Genes: BAMEG_4969

7. UDP-N-acetylmuramate:NADP+ oxidoreductase, EC 1.1.1.158
   H(+) + NADH(2-) + UDP-N-acetyl-3-O-(1-carboxylatovinyl)-alpha-D-glucosamine ⇌ UDP-N-acetyl-alpha-D-muramate + NAD(+)  (intracellular)
   Genes: BAMEG_0579 or BAMEG_5366

8. UDP-N-acetylmuramate:NADP+ oxidoreductase, EC 1.1.1.158
   H(+) + UDP-N-acetyl-3-O-(1-carboxylatovinyl)-alpha-D-glucosamine + NADPH ⇌ NADP(+) + UDP-N-acetyl-alpha-D-muramate  (intracellular)
   Genes: BAMEG_0579 or BAMEG_5366

9. undecaprenyl-diphosphate phosphohydrolase, EC 3.6.1.27
   H2O + Undecaprenyl diphosphate ⇌ H(+) + ditrans,octacis-undecaprenyl phosphate + phosphate  (intracellular)
   Genes: BAMEG_0336 or BAMEG_1891 or BAMEG_3192 or BAMEG_3903

10. UDPMurAc(oyl-L-Ala-D-gamma-Glu-L-Lys-D-Ala-D-Ala):undecaprenyl-phosphate phospho-N-acetylmuramoyl-pentapeptide-transferase, EC 2.7.8.13
   undecaprenyldiphosphonato-N-acetylmuramoyl-L-alanyl-D-gamma-glutamyl-L-lysyl-D-alanyl-D-alanine + UMP(2-) ⇌ UDP-N-acetyl-alpha-D-muramoyl-L-alanyl-gamma-D-glutamyl-L-lysyl-D-alanyl-D-alanine + ditrans,octacis-undecaprenyl phosphate  (intracellular)
   Genes: BAMEG_0575

11. UDP-N-acetylmuramoyl-L-alanyl-gamma-D-glutamyl-meso-2,6-diaminopimeloyl-D-alanyl-D-alanine:undecaprenyl-phosphate phospho-N-acetylmuramoyl-pentapeptide-transferase, EC 2.7.8.13
   UDP-N-acetylmuramoyl-L-alanyl-D-glutamyl-6-carboxy-L-lysyl-D-alanyl-D-alanine + ditrans,octacis-undecaprenyl phosphate ⇌ N-acetylmuramoyl-L-alanyl-D-glutamyl-meso-2,6-diaminopimelyl-D-alanyl-D-alanine-diphosphoundecaprenol + UMP(2-)  (intracellular)
   Genes: BAMEG_0575

12. UDP-N-acetyl-D-glucosamine:undecaprenyl-diphospho-N-acetylmuramoyl-L-alanyl-gamma-D-glutamyl-meso-2,6-diaminopimeloyl-D-alanyl-D-alanine 4-beta-N-acetylglucosaminlytransferase, EC 2.4.1.227
   H(+) + N-acetylmuramoyl-L-alanyl-D-glutamyl-meso-2,6-diaminopimelyl-D-alanyl-D-alanine-diphosphoundecaprenyl-N-acetylglucosamine + UDP ⇌ N-acetylmuramoyl-L-alanyl-D-glutamyl-meso-2,6-diaminopimelyl-D-alanyl-D-alanine-diphosphoundecaprenol + UDP-N-acetyl-alpha-D-glucosamine(2-)  (intracellular)
   Genes: BAMEG_0578 or BAMEG_4511

13. Phosphoenolpyruvate:UDP-N-acetyl-D-glucosamine 1-carboxyvinyl-transferase, EC 2.5.1.7
   UDP-N-acetyl-alpha-D-glucosamine(2-) + phosphoenolpyruvate ⇌ UDP-N-acetyl-3-O-(1-carboxylatovinyl)-alpha-D-glucosamine + phosphate  (intracellular)
   Genes: BAMEG_5576 or BAMEG_5623

14. UDP-N-acetyl-D-glucosamine:N-acetyl-alpha-D-muramyl(oyl-L-Ala-gamma-D-Glu-L-Lys-D-Ala-D-Ala)-diphosphoundecaprenol 4-beta-N-acetylglucosaminlytransferase, EC 2.4.1.227
   H(+) + undecaprenyldiphosphonato-N-acetyl-(N-acetylglucosaminyl)muramoyl-L-alanyl-gamma-D-glutamyl-L-lysyl-D-alanyl-D-alanine + UDP ⇌ undecaprenyldiphosphonato-N-acetylmuramoyl-L-alanyl-D-gamma-glutamyl-L-lysyl-D-alanyl-D-alanine + UDP-N-acetyl-alpha-D-glucosamine(2-)  (intracellular)
   Genes: BAMEG_0578 or BAMEG_4511

Genes: BAMEG_0275, BAMEG_2411, BAMEG_0574, BAMEG_2006, BAMEG_4969, BAMEG_0576, BAMEG_0273, BAMEG_1985, BAMEG_5576, BAMEG_5623, BAMEG_0579, BAMEG_5366, BAMEG_0336, BAMEG_1891, BAMEG_3192, BAMEG_3903, BAMEG_0578, BAMEG_4511, BAMEG_0575

Subsystem: Peptidoglycan biosynthesis